One subsystem of 1334 (emmaatlls/git_repository_emma), a genome-scale metabolic model of an organism or community that the file does not name: 3 reactions and 2 genes.
The model file names no subsystems; reactions are grouped by the subsystem or pathway that their identifiers have in BiGG, VMH, KEGG or MetaCyc, so a group may be only a fragment of its pathway.

1. Deamino-NAD+ nucleotidohydrolase, EC 3.6.1.22, 3.6.1.9
   Deamino-NAD+ + H2O -> AMP + 2 H+ + Nicotinate D-ribonucleotide  (cytosol)
   Genes: BIPGIN_04520

2. 5'-nucleotidase, EC 3.1.3.-, 3.1.3.5
   H2O + Nicotinate D-ribonucleotide -> Nicotinate D-ribonucleoside + Phosphate  (cytosol)
   Genes: BIPGIN_00840

3. Nicotinamide ribonucleotide phosphohydrolase, EC 3.1.3.-, 3.1.3.5
   H2O + NMN -> Phosphate + N Ribosylnicotinamide  (cytosol)
   Genes: BIPGIN_00840

Subsystem: NAD Metabolism